One subsystem of Published model iNJ661, a genome-scale metabolic model of Mycobacterium tuberculosis H37Rv: 32 reactions and 33 genes.
The model file names no subsystems; reactions are grouped by the subsystem or pathway that their identifiers have in BiGG, VMH, KEGG or MetaCyc, so a group may be only a fragment of its pathway.

1. 5-dehydro-D-gluconate reductase, EC 1.1.1, 1.1.1.69
   5-Dehydro-D-gluconate + H+ + NADPH <=> D-Gluconate + NADP+  (cytosol)
   Genes: Rv2573

2. acetyl-CoA:acetoacetyl-CoA transferase, EC 2.8.3.8, 2.8.3.9
   Acetoacetate + Acetyl-CoA => Acetoacetyl-CoA + Acetate  (cytosol)

3. N-acetylglucosamine-6-phosphate deacetylase, EC 3.5.1.25
   N-Acetyl-D-glucosamine 6-phosphate + H2O => Acetate + D-Glucosamine 6-phosphate  (cytosol)
   Genes: nagA

4. L-arabinose isomerase, EC 5.3.1.4, 5.3.1.5
   L-Arabinose <=> L-Ribulose  (cytosol)

5. arginine deiminase, EC 3.5.3.6
   L-Arginine + H2O <=> L-Citrulline + Ammonium  (cytosol)
   Genes: arcA

6. 2-deoxy-D-gluconate 3-dehydrogenase, EC 1.1.1.125
   2-Deoxy-D-gluconate + NAD+ => 3-Dehydro-2-deoxy-D-gluconate + H+ + NADH  (cytosol)
   Genes: Rv1928c or Rv1714

7. deoxyribose-phosphate aldolase, EC 4.1.2.4
   2-Deoxy-D-ribose 5-phosphate => Acetaldehyde + Glyceraldehyde 3-phosphate  (cytosol)
   Genes: deoC

8. aldehyde dehydrogenase (acetaldehyde, NAD), EC 1.2.1.3, 1.2.1.5
   Acetaldehyde + H2O + NAD+ => Acetate + 2 H+ + NADH  (cytosol)
   Genes: (pcd and aldA) or Rv0147

9. L-fuculose 1-phosphate aldolase, EC 4.1.2.17
   L-Fuculose 1-phosphate <=> Dihydroxyacetone phosphate + L-Lactaldehyde  (cytosol)
   Genes: fucA

10. glycerol kinase, EC 2.7.1.30
   ATP + Glycerol => ADP + Glycerol 3-phosphate + H+  (cytosol)
   Genes: glpK

11. 4-hydroxy-2-oxopentanoate aldolase, EC 4.1.2, 4.1.2.n4, 4.1.3.39
   4-Hydroxy-2-oxopentanoate => Acetaldehyde + Pyruvate  (cytosol)
   Genes: mhpE or hsaF

12. b-galactosidase, EC 3.2.1.108, 3.2.1.23
   H2O + Lactose => D-Galactose + D-Glucose  (cytosol)

13. galactokinase, EC 2.7.1.6
   ATP + D-Galactose <=> ADP + alpha-D-Galactose 1-phosphate + H+  (cytosol)
   Genes: galK

14. methylmalonyl-CoA epimerase, EC 5.1.99.1
   (R)-Methylmalonyl-CoA <=> (S)-Methylmalonyl-CoA  (cytosol)
   Genes: far

15. Methylmalonyl-CoA decarboxylase, EC 4.1.1.41, 4.1.1.9
   H+ + (S)-Methylmalonyl-CoA => CO2 + Propanoyl-CoA  (cytosol)

16. Propanoyl-CoA: succinate CoA-transferase, EC 2.8.3.1
   Propanoyl-CoA + Succinate => Propionate (n-C3:0) + Succinyl-CoA  (cytosol)

17. Oxalyl-CoA decarboxylase, EC 4.1.1.8
   H+ + Oxalyl-CoA => CO2 + Formyl-CoA  (cytosol)
   Genes: oxcA

18. Phosphoglycolate phosphatase, EC 3.1.3.18
   2-Phosphoglycolate + H2O => Glycolate + Phosphate  (cytosol)
   Genes: Rv2233

19. Glycolate oxidase
   Glycolate + Ubiquinone-8 => Glyoxylate + Ubiquinol-8  (cytosol)
   Genes: Rv1257c

20. Glycolate oxidase
   Glycolate + Menaquinone 8 => Glyoxylate + Menaquinol 8  (cytosol)
   Genes: Rv1257c

21. Glycolate oxidase
   2-Demethylmenaquinone 8 + Glycolate => 2-Demethylmenaquinol 8 + Glyoxylate  (cytosol)
   Genes: Rv1257c

22. phosphoglucomutase, EC 5.4.2.2, 5.4.2.5, 5.4.2.8
   D-Glucose 1-phosphate <=> D-Glucose 6-phosphate  (cytosol)
   Genes: pgmA

23. alpha,alpha-trehalose-phosphate synthase (UDP-forming), EC 2.4.1.15
   D-Glucose 6-phosphate + UDPglucose => H+ + alpha,alpha'-Trehalose 6-phosphate + UDP  (cytosol)
   Genes: otsA

24. trehalose-phosphatase, EC 3.1.3.12
   H2O + alpha,alpha'-Trehalose 6-phosphate => Phosphate + Trehalose  (cytosol)
   Genes: otsB2 and otsB1

25. maltose trehalose isomerase, EC 5.4.99.16
   Trehalose <=> Maltose  (cytosol)
   Genes: treS

26. phosphomannomutase, EC 5.4.2.8
   D-Mannose 1-phosphate <=> D-Mannose 6-phosphate  (cytosol)
   Genes: pmmA or pmmB or mrsA

27. mannose-6-phosphate isomerase, EC 5.3.1.8
   D-Mannose 6-phosphate <=> D-Fructose 6-phosphate  (cytosol)
   Genes: manA

28. mannose 6-phosphate phosphatase
   H2O + D-Mannose 6-phosphate => D-Mannose + Phosphate  (cytosol)
   Genes: Rv1692

29. ribokinase, EC 2.7.1.15
   ATP + D-Ribose => ADP + H+ + alpha-D-Ribose 5-phosphate  (cytosol)
   Genes: rbsK

30. L(+)-tartrate dehydratase, EC 4.2.1.32
   L-tartrate => H2O + Oxaloacetate  (cytosol)

31. UDPglucose 4-epimerase, EC 5.1.3.2
   UDPglucose <=> UDPgalactose  (cytosol)
   Genes: galE2 or galE3 or galE1

32. xylulokinase, EC 2.7.1.17
   ATP + D-Xylulose => ADP + H+ + D-Xylulose 5-phosphate  (cytosol)
   Genes: xylB

Genes: Rv2573, nagA, pcd, aldA, Rv0147, arcA, Rv1928c, Rv1714, deoC, fucA, galK, Rv1257c, glpK, mhpE, hsaF, manA, far, Rv1692, treS, oxcA, Rv2233, pgmA, pmmA, pmmB, mrsA, rbsK, otsB2, otsB1, otsA, galE2, galE3, galE1, xylB

Subsystem: Alternate Carbon Metabolism